One subsystem of MegaModel for ASV00257;seqs=100570;samples=517 from 1 members (ModelSEED/MicrobiomeNotebooks), a genome-scale metabolic model of an organism or community that the file does not name: 115 reactions.
The model file names no subsystems; reactions are grouped by the subsystem or pathway that their identifiers have in BiGG, VMH, KEGG or MetaCyc, so a group may be only a fragment of its pathway.

1. meso-2,6-Diaminoheptanedioate diffusion extracellular to periplasm
   meso-2,6-Diaminoheptanedioate [extracellular space] <=> meso-2,6-Diaminoheptanedioate [periplasm]

2. 4-Hydroxybenzoate transport via proton symport, periplasmatic
   4-hydroxybenzoate [periplasm] + H+ [periplasm] <=> 4-hydroxybenzoate [cytosol] + H+ [cytosol]

3. 7-Aminoclonazepam diffusion extracellular to periplasm
   7-Aminoclonazepam [extracellular space] <=> 7-Aminoclonazepam [periplasm]

4. 7-Aminoclonazepam transport, reversible, hypothetical reaction, periplasmatic
   7-Aminoclonazepam [periplasm] <=> 7-Aminoclonazepam [cytosol]

5. acetate transporter, periplasmatic
   Acetate [periplasm] <=> Acetate [cytosol]

6. Adenosine Transport Cnt3, periplasmatic
   Adenosine [periplasm] + H+ [periplasm] <=> Adenosine [cytosol] + H+ [cytosol]

7. 7-Amino Nitrozepam diffusion extracellular to periplasm
   7-Amino Nitrozepam [extracellular space] <=> 7-Amino Nitrozepam [periplasm]

8. 7-Amino Nitrozepam transport, reversible, hypothetical reaction, periplasmatic
   7-Amino Nitrozepam [periplasm] <=> 7-Amino Nitrozepam [cytosol]

9. D-Arabinose diffusion extracellular to periplasm
   D-Arabinose [extracellular space] <=> D-Arabinose [periplasm]

10. D-Arabinose transport via proton symport, periplasmatic
   D-Arabinose [periplasm] + H+ [periplasm] <=> D-Arabinose [cytosol] + H+ [cytosol]

11. L-arginine diffusion extracellular to periplasm
   L-arginine [extracellular space] <=> L-arginine [periplasm]

12. L-asparagine diffusion extracellular to periplasm
   L-asparagine [extracellular space] <=> L-asparagine [periplasm]

13. Brivudine diffusion extracellular to periplasm
   Brivudine [extracellular space] <=> Brivudine [periplasm]

14. Brivudine transport in via proton symport, periplasmatic
   Brivudine [periplasm] + H+ [periplasm] => Brivudine [cytosol] + H+ [cytosol]

15. Butyrate transport via proton symport, periplasmatic
   Butyrate [periplasm] + H+ [periplasm] => Butyrate [cytosol] + H+ [cytosol]

16. (E)-5-(2-Bromovinyl)Uracil export, periplasmatic
   (E)-5-(2-Bromovinyl)Uracil [cytosol] => (E)-5-(2-Bromovinyl)Uracil [periplasm]

17. (E)-5-(2-Bromovinyl)Uracil diffusion extracellular to periplasm
   (E)-5-(2-Bromovinyl)Uracil [extracellular space] <=> (E)-5-(2-Bromovinyl)Uracil [periplasm]

18. chenodeoxycholate diffusion extracellular to periplasm
   chenodeoxycholate [extracellular space] <=> chenodeoxycholate [periplasm]

19. Calcium transport via proton antiport, irreversible, periplasmatic
   calcium(2+) [periplasm] + H+ [cytosol] => calcium(2+) [cytosol] + H+ [periplasm]

20. cadmium transport out via ABC system, periplasmatic
   Cadmium [cytosol] + ATP [cytosol] + H2O [cytosol] => Cadmium [periplasm] + ADP [cytosol] + H+ [cytosol] + phosphate [cytosol]

21. Chloramphenicol diffusion extracellular to periplasm
   Chloramphenicol [extracellular space] <=> Chloramphenicol [periplasm]

22. Chloramphenicol transport, reversible, hypothetical reaction, periplasmatic
   Chloramphenicol [periplasm] <=> Chloramphenicol [cytosol]

23. Cholate diffusion extracellular to periplasm
   Cholate [extracellular space] <=> Cholate [periplasm]

24. cobalt transport in/out via permease (no H+), periplasmatic
   Co2+ [cytosol] <=> Co2+ [periplasm]

25. L-cysteine diffusion extracellular to periplasm
   L-cysteine [extracellular space] <=> L-cysteine [periplasm]

26. L-cysteine reversible transport via proton symport, periplasmatic
   L-cysteine [periplasm] + H+ [periplasm] <=> L-cysteine [cytosol] + H+ [cytosol]

27. Cytidine Transport in via Proton Symport, Reversible, periplasmatic
   Cytidine [periplasm] + H+ [periplasm] <=> Cytidine [cytosol] + H+ [cytosol]

28. Clonazepam diffusion extracellular to periplasm
   Clonazepam [extracellular space] <=> Clonazepam [periplasm]

29. Clonazepam transport, reversible, hypothetical reaction, periplasmatic
   Clonazepam [periplasm] <=> Clonazepam [cytosol]

30. 2-deoxyadenosine diffusion extracellular to periplasm
   2-deoxyadenosine [extracellular space] <=> 2-deoxyadenosine [periplasm]

31. deoxyadenosine transport in via proton symport reversible, periplasmatic
   2-deoxyadenosine [periplasm] + H+ [periplasm] <=> 2-deoxyadenosine [cytosol] + H+ [cytosol]

32. deoxycytidine transport in via proton symport reversible, periplasmatic
   Deoxycytidine [periplasm] + H+ [periplasm] <=> Deoxycytidine [cytosol] + H+ [cytosol]

33. Dextrin diffusion extracellular to periplasm
   Dextrin [extracellular space] <=> Dextrin [periplasm]

34. Dextrin uptake via ABC transporter, periplasmatic
   Dextrin [periplasm] + ATP [cytosol] + H2O [cytosol] => ADP [cytosol] + Dextrin [cytosol] + H+ [cytosol] + phosphate [cytosol]

35. glycochenodeoxycholate diffusion extracellular to periplasm
   glycochenodeoxycholate [extracellular space] <=> glycochenodeoxycholate [periplasm]

36. Deoxyinosine diffusion extracellular to periplasm
   Deoxyinosine [extracellular space] <=> Deoxyinosine [periplasm]

37. iron (III) dicitrate transport via ABC system, periplasmatic
   ATP [cytosol] + 2 Citrate [periplasm] + Fe3+ [periplasm] + H2O [cytosol] => 2 Citrate [cytosol] + ADP [cytosol] + Fe3+ [cytosol] + H+ [cytosol] + phosphate [cytosol]

38. Folate diffusion extracellular to periplasm
   Folate [extracellular space] <=> Folate [periplasm]

39. FOLt, periplasmatic
   Folate [periplasm] + H+ [periplasm] <=> Folate [cytosol] + H+ [cytosol]

40. fumarate irreversible transport via symport, periplasmatic
   Fumarate [periplasm] + H+ [periplasm] => Fumarate [cytosol] + H+ [cytosol]

41. Glycocholate diffusion extracellular to periplasm
   glycocholate [extracellular space] <=> glycocholate [periplasm]

42. L-glutamate diffusion extracellular to periplasm
   L-glutamate [extracellular space] <=> L-glutamate [periplasm]

43. Major Facilitator (Mfs) Tcdb:2.A.18.6.3, periplasmatic
   L-glutamate [periplasm] + Sodium [periplasm] => L-glutamate [cytosol] + Sodium [cytosol]

44. Guanosine Transport in via Proton Symport Reversible, periplasmatic
   Guanosine [periplasm] + H+ [periplasm] <=> Guanosine [cytosol] + H+ [cytosol]

45. oxidized glutathione irreversible uniport, periplasmatic
   Oxidized glutathione [periplasm] => Oxidized glutathione [cytosol]

46. hydrogen transport, periplasmatic
   Hydrogen [cytosol] <=> Hydrogen [periplasm]

47. L-histidine diffusion extracellular to periplasm
   L-histidine [extracellular space] <=> L-histidine [periplasm]

48. L-isoleucine diffusion extracellular to periplasm
   L-isoleucine [extracellular space] <=> L-isoleucine [periplasm]

49. Isobutyrate, 2-Methylpropanoate diffusion extracellular to periplasm
   Isobutyrate, 2-Methylpropanoate [extracellular space] <=> Isobutyrate, 2-Methylpropanoate [periplasm]

50. Isobutyrate transport via proton symport, periplasmatic
   Isobutyrate, 2-Methylpropanoate [periplasm] + H+ [periplasm] <=> Isobutyrate, 2-Methylpropanoate [cytosol] + H+ [cytosol]

51. Isocaproate diffusion extracellular to periplasm
   Isocaproate [extracellular space] <=> Isocaproate [periplasm]

52. Isocaproate transport via proton symport, periplasmatic
   Isocaproate [periplasm] + H+ [periplasm] <=> Isocaproate [cytosol] + H+ [cytosol]

53. Isovalerate, 3-Methylbutanoate diffusion extracellular to periplasm
   Isovalerate, 3-Methylbutanoate [extracellular space] <=> Isovalerate, 3-Methylbutanoate [periplasm]

54. Isovalerate transport via proton symport, periplasmatic
   Isovalerate, 3-Methylbutanoate [periplasm] + H+ [periplasm] <=> Isovalerate, 3-Methylbutanoate [cytosol] + H+ [cytosol]

55. potassium transport via uniport reversible (facilitated diffusion), periplasmatic
   potassium [periplasm] <=> potassium [cytosol]

56. D-lactate diffusion extracellular to periplasm
   D-lactate [extracellular space] <=> D-lactate [periplasm]

57. L-leucine diffusion extracellular to periplasm
   L-leucine [extracellular space] <=> L-leucine [periplasm]

58. L-lysine diffusion extracellular to periplasm
   L-lysine [extracellular space] <=> L-lysine [periplasm]

59. L-lysine reversible transport via proton symport, periplasmatic
   H+ [periplasm] + L-lysine [periplasm] <=> H+ [cytosol] + L-lysine [cytosol]

60. L-methionine diffusion extracellular to periplasm
   L-methionine [extracellular space] <=> L-methionine [periplasm]

61. L-methionine reversible transport via proton symport, periplasmatic
   H+ [periplasm] + L-methionine [periplasm] <=> H+ [cytosol] + L-methionine [cytosol]

62. Menaquinone Secretion/ Uptake (Menaquinone 8), periplasmatic
   Menaquinone 8 [cytosol] <=> Menaquinone 8 [periplasm]

63. Menaquinone 8 diffusion extracellular to periplasm
   Menaquinone 8 [extracellular space] <=> Menaquinone 8 [periplasm]

64. Mn2+ diffusion extracellular to periplasm
   Mn2+ [extracellular space] <=> Mn2+ [periplasm]

65. Sodium diffusion extracellular to periplasm
   Sodium [extracellular space] <=> Sodium [periplasm]

66. Nicotinic acid transport by proton symport reversible, periplasmatic
   Nicotinate [cytosol] + H+ [cytosol] <=> Nicotinate [periplasm] + H+ [periplasm]

67. Sodium Proton Antiporter (H:Na Is 1:1), periplasmatic
   Sodium [cytosol] + H+ [periplasm] <=> H+ [cytosol] + Sodium [periplasm]

68. Nitrosochloramphenicol diffusion extracellular to periplasm
   Nitrosochloramphenicol [extracellular space] <=> Nitrosochloramphenicol [periplasm]

69. Nitrosochloramphenicol transport, reversible, hypothetical reaction, periplasmatic
   Nitrosochloramphenicol [periplasm] <=> Nitrosochloramphenicol [cytosol]

70. Transport of Ammonium ion, periplasmatic
   Ammonium [periplasm] <=> Ammonium [cytosol]

71. Nitrazepam, Benzalin, Neozepam diffusion extracellular to periplasm
   Nitrazepam, Benzalin, Neozepam [extracellular space] <=> Nitrazepam, Benzalin, Neozepam [periplasm]

72. Nitrazepam transport, reversible, hypothetical reaction, periplasmatic
   Nitrazepam, Benzalin, Neozepam [periplasm] <=> Nitrazepam, Benzalin, Neozepam [cytosol]

73. octadecanoate (n-C18:0) diffusion extracellular to periplasm
   octadecanoate (n-C18:0) [extracellular space] <=> octadecanoate (n-C18:0) [periplasm]

74. Fatty Acid Transport via Diffusion, periplasmatic
   octadecanoate (n-C18:0) [periplasm] <=> octadecanoate (n-C18:0) [cytosol]

75. octadecenoate (n-C18:1) diffusion extracellular to periplasm
   octadecenoate (n-C18:1) [extracellular space] <=> octadecenoate (n-C18:1) [periplasm]

76. Fatty Acid Transport via Diffusion, periplasmatic
   octadecenoate (n-C18:1) [periplasm] <=> octadecenoate (n-C18:1) [cytosol]

77. Lead diffusion extracellular to periplasm
   Lead [extracellular space] <=> Lead [periplasm]

78. Lead (Pb+2) ABC transporter, periplasmatic
   Lead [cytosol] + ATP [cytosol] + H2O [cytosol] => ADP [cytosol] + H+ [cytosol] + Lead [periplasm] + phosphate [cytosol]

79. p-Cresol diffusion extracellular to periplasm
   p-Cresol [extracellular space] <=> p-Cresol [periplasm]

80. p-cresol transport via proton symport, periplasmatic
   p-Cresol [periplasm] + H+ [periplasm] <=> H+ [cytosol] + p-Cresol [cytosol]

81. Protoheme diffusion extracellular to periplasm
   Protoheme [extracellular space] <=> Protoheme [periplasm]

82. Heme transport via ABC system, periplasmatic
   Protoheme [periplasm] + ATP [cytosol] + H2O [cytosol] => Protoheme [cytosol] + ADP [cytosol] + H+ [cytosol] + phosphate [cytosol]

83. L-phenylalanine diffusion extracellular to periplasm
   L-phenylalanine [extracellular space] <=> L-phenylalanine [periplasm]

84. Transport of Orthophosphate, periplasmatic
   phosphate [periplasm] + H+ [periplasm] <=> H+ [cytosol] + phosphate [cytosol]

85. (R)-Pantothenate diffusion extracellular to periplasm
   (R)-Pantothenate [extracellular space] <=> (R)-Pantothenate [periplasm]

86. Pantothenate transport via ECF transporter, periplasmatic
   ATP [cytosol] + H2O [cytosol] + (R)-Pantothenate [periplasm] => ADP [cytosol] + H+ [cytosol] + phosphate [cytosol] + (R)-Pantothenate [cytosol]

87. Propionate transport via proton symport reversible, periplasmatic
   H+ [cytosol] + Propionate [cytosol] <=> Propionate [periplasm] + H+ [periplasm]

88. Diphosphate export via proton symport, periplasmatic
   H+ [cytosol] + Diphosphate [cytosol] => Diphosphate [periplasm] + H+ [periplasm]

89. L-proline diffusion extracellular to periplasm
   L-proline [extracellular space] <=> L-proline [periplasm]

90. beta-glucuronidase reaction product export R406, periplasmatic
   R406 [cytosol] => R406 [periplasm]

91. R406 diffusion extracellular to periplasm
   R406 [extracellular space] <=> R406 [periplasm]

92. R788 (Fostamatinib) diffusion extracellular to periplasm
   R788 (Fostamatinib) [extracellular space] <=> R788 (Fostamatinib) [periplasm]

93. R788 (Fostamatinib) transport in via proton symport, periplasmatic
   R788 (Fostamatinib) [periplasm] + H+ [periplasm] => H+ [cytosol] + R788 (Fostamatinib) [cytosol]

94. Riboflavin diffusion extracellular to periplasm
   Riboflavin [extracellular space] <=> Riboflavin [periplasm]

95. riboflavin transport in via proton symport reversible, periplasmatic
   Riboflavin [periplasm] + H+ [periplasm] <=> H+ [cytosol] + Riboflavin [cytosol]

96. Siroheme diffusion extracellular to periplasm
   Siroheme [extracellular space] <=> Siroheme [periplasm]

97. Siroheme transport via ABC system, periplasmatic
   Siroheme [periplasm] + ATP [cytosol] + H2O [cytosol] => Siroheme [cytosol] + ADP [cytosol] + H+ [cytosol] + phosphate [cytosol]

98. Sorivudine diffusion extracellular to periplasm
   Sorivudine [extracellular space] <=> Sorivudine [periplasm]

99. Sorivudine transport in via proton symport, periplasmatic
   Sorivudine [periplasm] + H+ [periplasm] => H+ [cytosol] + Sorivudine [cytosol]

100. succinate transport via proton symport, periplasmatic
   Succinate [periplasm] + H+ [periplasm] <=> H+ [cytosol] + Succinate [cytosol]

101. Taurocholate diffusion extracellular to periplasm
   taurocholate [extracellular space] <=> taurocholate [periplasm]

102. taurochenodeoxycholate diffusion extracellular to periplasm
   taurochenodeoxycholate [extracellular space] <=> taurochenodeoxycholate [periplasm]

103. Thymidine diffusion extracellular to periplasm
   Thymidine [extracellular space] <=> Thymidine [periplasm]

104. Thymidine Transport in via Proton Symport Reversible, periplasmatic
   Thymidine [periplasm] + H+ [periplasm] <=> Thymidine [cytosol] + H+ [cytosol]

105. L-tryptophan diffusion extracellular to periplasm
   L-tryptophan [extracellular space] <=> L-tryptophan [periplasm]

106. tetradecanoate (n-C14:0) diffusion extracellular to periplasm
   tetradecanoate (n-C14:0) [extracellular space] <=> tetradecanoate (n-C14:0) [periplasm]

107. L-tyrosine diffusion extracellular to periplasm
   L-tyrosine [extracellular space] <=> L-tyrosine [periplasm]

108. Uridine Transport in via Proton Symport Reversible, periplasmatic
   Uridine [periplasm] + H+ [periplasm] <=> H+ [cytosol] + Uridine [cytosol]

109. L-valine diffusion extracellular to periplasm
   L-valine [extracellular space] <=> L-valine [periplasm]

110. Zinc diffusion extracellular to periplasm
   Zinc [extracellular space] <=> Zinc [periplasm]

111. Major Facilitator(MFS) TCDB:2.A.1.14.6, periplasmatic
   Chloride [periplasm] <=> Chloride [cytosol]

112. Copper transport via ABC system, periplasmatic
   ATP [cytosol] + Cu2+ [periplasm] + H2O [cytosol] => Cu2+ [cytosol] + ADP [cytosol] + H+ [cytosol] + phosphate [cytosol]

113. Copper export via ATPase, periplasmatic
   ATP [cytosol] + Cu2+ [cytosol] + H2O [cytosol] => ADP [cytosol] + Cu2+ [periplasm] + H+ [cytosol] + phosphate [cytosol]

114. magnesium transport via ABC system, periplasmatic
   magnesium [periplasm] + ATP [cytosol] + H2O [cytosol] => magnesium [cytosol] + ADP [cytosol] + H+ [cytosol] + phosphate [cytosol]

115. magnesium transport in/out via permease (no H+), periplasmatic
   magnesium [cytosol] <=> magnesium [periplasm]

Subsystem: Transport, periplasmatic